A KEGG organism pathway
Organism: Marivivens sp. LCG002 (Prokaryotes > Bacteria > Alphaproteobacteria > Marivivens)
Projected from a reference pathway through KEGG orthologs, so not all of it need apply to this organism.

Interactions and regulation (reference wiring, genes placed by orthology):
dnaA induces expression of QQG91_04660 [dnaB].
QQG91_06085 [cckA] activates QQG91_06460 [chpT] by phosphorylation.
QQG91_06460 [chpT] activates QQG91_06255 [ctrA] by phosphorylation.
QQG91_06255 [ctrA] induces expression of QQG91_04210 [ftsQ], ftsZ, ftsA, ftsW, QQG91_04185 [murG], QQG91_13555 [ccrM], QQG91_10355 [flp]/QQG91_10375 [flp] and QQG91_03400 [pleD].
lon inhibits QQG91_13555 [ccrM].
The complex of QQG91_08210 [clpP] + clpX inhibits QQG91_06255 [ctrA].

Genes:
lon (QQG91_04935): (GenBank) endopeptidase La [K01338; EC 3.4.21.53]
QQG91_08210: ATP-dependent Clp protease proteolytic subunit [K01358; EC 3.4.21.92]
dnaA (QQG91_00005): (GenBank) chromosomal replication initiator protein DnaA [K02313]
QQG91_04660: replicative DNA helicase [K02314; EC 5.6.2.3]
QQG91_03400: diguanylate cyclase [K02488; EC 2.7.7.65]
QQG91_04185: UDP-N-acetylglucosamine--N-acetylmuramyl-(pentapeptide) pyrophosphoryl-undecaprenol N-acetylglucosamine transferase [K02563; EC 2.4.1.227]
QQG91_10355: hypothetical protein [K02651]
QQG91_10375: hypothetical protein [K02651]
ftsZ (QQG91_04220): (GenBank) cell division protein FtsZ [K03531]
clpX (QQG91_08205): (GenBank) ATP-dependent Clp protease ATP-binding subunit ClpX [K03544]
ftsW (QQG91_04180): (GenBank) putative lipid II flippase FtsW [K03588; EC 2.4.99.28]
QQG91_04210: cell division protein FtsQ/DivIB [K03589]
ftsA (QQG91_04215): (GenBank) cell division protein FtsA [K03590]
rseP (QQG91_06890): (GenBank) RIP metalloprotease RseP [K11749; EC 3.4.24.-]
QQG91_13555: site-specific DNA-methyltransferase [K13581; EC 2.1.1.72]
QQG91_06255: response regulator transcription factor [K13584]
QQG91_06085: ATP-binding protein [K13587; EC 2.7.13.3]
QQG91_06460: histidine phosphotransferase family protein [K13588]

Name of this pathway: Cell cycle - Caulobacter - Marivivens sp. LCG002
KEGG pathway malc04112
Class: Cellular Processes > Cell growth and death
